# Flavin Biosynthesis (SMP0473625)

Organism: Escherichia coli O157:H7 str. EC4115
Category: Metabolite Pathway / Metabolic
Propagated by homology from SMP0001985

## Description
The process of flavin biosynthesis starts with GTP being metabolized by interacting with 3 molecules of water through a GTP cyclohydrolase resulting in a release of formic acid, a pyrophosphate, two hydrog ions and 2,5-diamino-6-(5-phospho-D-ribosylamino)pyrimidin-4(3H)-one or 2,5-Diamino-6-hydroxy-4-(5-phosphoribosylamino)pyrimidine. Either of these compounds interacts with a water molecule and a hydrogen ion through a fused diaminohydroxyphosphoribosylaminopyrimidine deaminase / 5-amino-6-(5-phosphoribosylamino)uracil reductase resulting in an ammonium and 5-amino-6-(5-phospho-D-ribosylamino)uracil. This compound then interacts with a hydrogen ion through a NADPH dependent fused diaminohydroxyphosphoribosylaminopyrimidine deaminase / 5-amino-6-(5-phosphoribosylamino)uracil reductase resulting in the release of a NADP and a 5-amino-6-(5-phospho-D-ribitylamino)uracil. This compound then interacts with a water molecule through a 5-amino-6-(5-phospho-D-ribitylamino)uracil phosphatase resulting in a release of a phosphate, and a 5-amino-6-(D-ribitylamino)uracil. D-ribulose 5-phosphate interacts with a3,4-dihydroxy-2-butanone 4-phosphate synthase resulting in the release of formic acid, a hydrogen ion and 1-deoxy-L-glycero-tetrulose 4-phosphate. A 5-amino-6-(D-ribitylamino)uracil and 1-deoxy-L-glycero-tetrulose 4-phosphate interact through a 6,7-dimethyl-8-ribityllumazine synthase resulting in the release of 2 water molecules, a phosphate, a hydrogen ion and a 6,7-dimethyl-8-(1-D-ribityl)lumazine. The latter compound then interacts with a hydrogen ion through a riboflavin synthase resulting in the release of a riboflavin and a 5-amino-6-(d-ribitylamino)uracil. The riboflavin is then phosphorylated through an ATP dependent riboflavin kinase resulting in the release of a ADP, a hydrogen ion and a FLAVIN MONONUCLEOTIDE. The flavin mononucleotide interad with a hydrogen ion and an ATP through the riboflavin kinase resulting in the release of a pyrophosphate and Flavin Adenine dinucleotide. This compound is then exported into the periplasm through a FMN/FAD exporter.

## References
PMID 1665332, PMID 8304099, PMID 9278503, PMID 1406588, PMID 16738553, PMID 2254268, PMID 1379743, PMID 9022701, PMID 9023191, PMID 9097039, PMID 12927541, PMID 2985604, PMID 1630901